Pathway: Glycerophospholipid metabolism - Synechococcus sp. NIES-970
KEGG pathway synn00564
Organism: Synechococcus sp. NIES-970 (Prokaryotes > Bacteria > Cyanobacteriota > Picosynechococcus)
The steps and any description are KEGG's general ones. This genome's genes are matched to them by orthology.
Only part of this genome's gene assignments is listed here.
Class: Metabolism > Lipid metabolism

[Reactions]
Phosphatidate => CDP-diacylglycerol. CTP + Phosphatidate <=> Diphosphate + CDP-diacylglycerol (R01799, EC 2.7.7.41). Catalysed by phosphatidate cytidylyltransferase: cdsA (NIES970_05400).
1,2-Diacyl-sn-glycerol => Phosphatidate. ATP + 1,2-Diacyl-sn-glycerol <=> ADP + Phosphatidate (R02240, EC 2.7.1.107). Catalysed by diacylglycerol kinase (ATP): dgk (NIES970_04930).
sn-Glycero-3-phosphocholine => sn-Glycerol 3-phosphate + Choline. sn-Glycero-3-phosphocholine + H2O <=> Choline + sn-Glycerol 3-phosphate (R01030, EC 3.1.4.46). Catalysed by glycerophosphoryl diester phosphodiesterase: glpQ (NIES970_25760).
sn-Glycerol 3-phosphate <=> Glycerone phosphate. sn-Glycerol 3-phosphate + NAD+ <=> Glycerone phosphate + NADH + H+ (R00842, EC 1.1.1.94). Catalysed by glycerol-3-phosphate dehydrogenase (NAD(P)+): gpsA (NIES970_25600).
1-Acyl-sn-glycerol 3-phosphate => Phosphatidate. Phosphatidate + CoA <=> 1-Acyl-sn-glycerol 3-phosphate + Acyl-CoA (R02241, EC 2.3.1.51). Catalysed by 1-acyl-sn-glycerol-3-phosphate acyltransferase: plsC_2 (NIES970_24670).
sn-Glycerol 3-phosphate <=> Glycerone phosphate. sn-Glycerol 3-phosphate + NADP+ <=> Glycerone phosphate + NADPH + H+ (R00844, EC 1.1.1.94). Catalysed by glycerol-3-phosphate dehydrogenase (NAD(P)+): gpsA.
sn-Glycerol 3-phosphate <=> Glycerone phosphate. sn-Glycerol 3-phosphate + FAD <=> Glycerone phosphate + FADH2 (R00848, EC 1.1.5.3). Catalysed by glycerol-3-phosphate dehydrogenase: glpD (NIES970_25610).
sn-Glycerol 3-phosphate => 1-Acyl-sn-glycerol 3-phosphate. Acyl phosphate + sn-Glycerol 3-phosphate <=> 1-Acyl-sn-glycerol 3-phosphate + Orthophosphate (R12241, EC 2.3.1.275). Catalysed by acyl phosphate:glycerol-3-phosphate acyltransferase: NIES970_08970.
sn-Glycero-3-phosphoethanolamine => Ethanolamine + sn-Glycerol 3-phosphate. sn-Glycero-3-phosphoethanolamine + H2O <=> Ethanolamine + sn-Glycerol 3-phosphate (R01470, EC 3.1.4.46). Catalysed by glycerophosphoryl diester phosphodiesterase: glpQ.
CDP-diacylglycerol => Phosphatidylglycerophosphate. CDP-diacylglycerol + sn-Glycerol 3-phosphate <=> CMP + Phosphatidylglycerophosphate (R01801, EC 2.7.8.5). Catalysed by CDP-diacylglycerol---glycerol-3-phosphate 3-phosphatidyltransferase: pgsA (NIES970_11810).
Phosphatidylglycerophosphate => Phosphatidylglycerol. Phosphatidylglycerophosphate + H2O <=> Phosphatidylglycerol + Orthophosphate (R02029, EC 3.1.3.27). Catalysed by phosphatidylglycerophosphatase: yqeG (NIES970_08880).
